# De Novo Triacylglycerol Biosynthesis TG(i-24:0/12:0/20:0) (SMP0042488, PW043392)

Organism: Homo sapiens
Category: Metabolite Pathway / Metabolic

## Description
A triglyceride (TG, triacylglycerol, TAG, or triacylglyceride) is an ester derived from glycerol and three fatty acids. Triglycerides are the main constituents of body fat in humans and other animals, as well as vegetable fat. They are also present in the blood to enable the bidirectional transference of adipose fat and blood glucose from the liver, and are a major component of human skin oils. (Wikipedia) De novo biosynthesis of triglycerides is also known as the phosphatidic acid pathway, and it is mainly associated with the liver and adipose tissue. All membrane-localized enzymes are coloured dark green in the image. First, dihydroxyacetone phosphate (or glycerone phosphate) from glycolysis is used by the cytosolic enzyme glycerol-3-phosphate dehydrogenase [NAD(+)] to synthesize sn-glycerol 3-phosphate. Second, the mitochondrial outer membrane enzyme glycerol-3-phosphate acyltransferase esterifies an acyl-group to the sn-1 position of sn-glycerol 3-phosphate to form 1-acyl-sn-glycerol 3-phosphate (lysophosphatidic acid or LPA). The next three steps are localized to the endoplasmic reticulum membrane. The enzyme 1-acyl-sn-glycerol-3-phosphate acyltransferase converts LPA into phosphatidic acid (1,2-diacyl-sn-glycerol 3-phosphate) by esterifying an acyl-group to the sn-2 position of the glycerol backbone. Next, magnesium-dependent phosphatidate phosphatase catalyzes the conversion of phosphatidic acid into diacylglycerol. Last, the enzyme diacylglycerol O-acyltransferase synthesizes triacylglycerol from diacylglycerol and a fatty acyl-CoA.

## Proteins
Glycerol-3-phosphate acyltransferase 1, mitochondrial (GPAM, Q9HCL2); Glycerol-3-phosphate dehydrogenase [NAD(+)], cytoplasmic (GPD1, P21695); 1-acyl-sn-glycerol-3-phosphate acyltransferase alpha (AGPAT1, Q99943); Diacylglycerol O-acyltransferase 1 (DGAT1, O75907); Phosphatidate phosphatase LPIN1 (LPIN1, Q14693)

## Metabolites
Coenzyme A; DG(i-24:0/12:0/0:0); Dihydroxyacetone phosphate; Eicosanoyl-CoA; Glycerol 3-phosphate; Hydrogen Ion; Isotetracosanoyl-CoA; LPA(i-24:0/0:0); Lauroyl-CoA; NAD; NADH; PA(i-24:0/12:0); Phosphate; TG(i-24:0/12:0/20:0); Water

## Reactions and transport
1. NADH + Dihydroxyacetone phosphate + Hydrogen Ion => NAD + Glycerol 3-phosphate; enzyme: Glycerol-3-phosphate dehydrogenase [NAD(+)], cytoplasmic (GPD1)
2. Isotetracosanoyl-CoA + Glycerol 3-phosphate => Coenzyme A + LPA(i-24:0/0:0); enzyme: Glycerol-3-phosphate acyltransferase 1, mitochondrial (GPAM)
3. Lauroyl-CoA + LPA(i-24:0/0:0) => Coenzyme A + PA(i-24:0/12:0); enzyme: 1-acyl-sn-glycerol-3-phosphate acyltransferase alpha (AGPAT1)
4. Water + PA(i-24:0/12:0) => DG(i-24:0/12:0/0:0) + Phosphate; enzyme: Phosphatidate phosphatase LPIN1 (LPIN1)
5. Eicosanoyl-CoA + DG(i-24:0/12:0/0:0) => Coenzyme A + TG(i-24:0/12:0/20:0); enzyme: Diacylglycerol O-acyltransferase 1 (DGAT1)

## Linked pathways
Glycolysis via Dihydroxyacetone phosphate

## References
PMID 18238778, PMID 21873652, PMID 16214399, PMID 8944226, PMID 24549054, PMID 7772607, PMID 14702039, PMID 17974005